674529.0 (lanl/friendlyNets): Tryptophan metabolism
Organism: Bacteroides faecis
3 reactions and 2 genes.
The model file names no subsystems; reactions are grouped by the subsystem or pathway that their identifiers have in BiGG, VMH, KEGG or MetaCyc, so a group may be only a fragment of its pathway.

- H2O + L-Tryptophan → NH3 + Pyruvate + indol in the cytosol. L-tryptophan indole-lyase (deaminating; pyruvate-forming) (EC 4.1.99.1), encoded by K6V30_RS20720 [WP_010538743.1].
- Indole-3-acetamide + H2O → Indoleacetate + NH3 in the cytosol. Indole-3-acetamide amidohydrolase (EC 3.5.1.4), encoded by WP_109116272.1.
- 2-Amino-3-carboxymuconate semialdehyde → H2O + Quinolinate in the cytosol. rxn02989, no gene assigned.